One subsystem of The Consensus Genome-Scale Metabolic Model of Yeast (hongzhonglu/digital_cell_course), a genome-scale metabolic model of Saccharomyces cerevisiae S288C: 60 reactions and 38 genes.

1. adenosine monophosphate deaminase, EC 3.5.4.6
   AMP + H+ + H2O => ammonium + IMP  (cytoplasm)
   Genes: AMD1 [YML035C]

2. adenylosuccinate synthase, EC 6.3.4.4
   GTP + IMP + L-aspartate => adenylo-succinate + GDP + 2 H+ + phosphate  (cytoplasm)
   Genes: ADE12 [YNL220W]

3. adenylosuccinate lyase, EC 4.3.2.2
   adenylo-succinate <=> AMP + fumarate  (cytoplasm)
   Genes: ADE13 [YLR359W]

4. IMP dehydrogenase, EC 1.1.1.205
   H2O + IMP + NAD => H+ + NADH + xanthosine-5-phosphate  (cytoplasm)
   Genes: IMD2 [YHR216W] or IMD3 [YLR432W] or IMD4 [YML056C]
   Evidence: PMID 11003640

5. GMP synthase, EC 6.3.5.2
   ATP + H2O + L-glutamine + xanthosine-5-phosphate => AMP + diphosphate + GMP + 2 H+ + L-glutamate  (cytoplasm)
   Genes: GUA1 [YMR217W]

6. guanylate kinase, EC 2.7.4.8
   ATP + GMP => ADP + GDP  (cytoplasm)
   Genes: GUK1 [YDR454C]

7. guanylate kinase (GMP:dATP), EC 2.7.4.8
   dATP + GMP <=> dADP + GDP  (cytoplasm)
   Genes: GUK1 [YDR454C]

8. dADP deamination
   dADP + H+ + H2O => ammonium + dIDP  (cytoplasm)

9. deoxyadenylate kinase
   ATP + dAMP <=> ADP + dADP  (cytoplasm)
   Genes: FAP7 [YDL166C]

10. 5'-nucleotidase (XMP)
   H2O + xanthosine-5-phosphate => phosphate + xanthosine  (cytoplasm)

11. inosine monophosphate cyclohydrolase, EC 2.1.2.3, 3.5.4.10
   phosphoribosyl-formamido-carboxamide <=> H2O + IMP  (cytoplasm)
   Genes: ADE16 [YLR028C] or ADE17 [YMR120C]

12. adenylate kinase, EC 2.7.4.3
   AMP + ATP => 2 ADP  (cytoplasm)
   Genes: FAP7 [YDL166C] or ADK1 [YDR226W]

13. ATP adenylyltransferase, EC 2.7.7.5, 2.7.7.53
   ADP + GTP + H+ => P1-(5'-adenosyl),P4-(5'-guanosyl) tetraphosphate + phosphate  (cytoplasm)
   Genes: APA1 [YCL050C]

14. ATP adenylyltransferase, EC 2.7.7.5, 2.7.7.53
   GDP + GTP + H+ => P(1),P(4)-bis(5'-guanosyl) tetraphosphate + phosphate  (cytoplasm)
   Genes: APA1 [YCL050C]

15. nucleoside diphosphate kinase, EC 2.7.4.6
   ATP + GDP => ADP + GTP  (cytoplasm)
   Genes: YNK1 [YKL067W]

16. nucleoside triphosphatase, EC 3.6.1.5
   GTP + H2O => GDP + H+ + phosphate  (cytoplasm)
   Genes: FUN12 [YAL035W] or DNM1 [YLL001W] or YND1 [YER005W]
   Evidence: PMID 10409709

17. nucleoside-diphosphatase (GDP), Golgi, EC 3.6.1.42
   GDP + H2O => GMP + H+ + phosphate  (Golgi)
   Genes: GDA1 [YEL042W]

18. phosphoribosylpyrophosphate amidotransferase, EC 2.4.2.14
   H2O + L-glutamine + PRPP => 5-phosphoribosylamine + diphosphate + L-glutamate  (cytoplasm)
   Genes: ADE4 [YMR300C]

19. phosphoribosylglycinamidine synthetase, EC 6.3.3.1, 6.3.4.13
   5-phosphoribosylamine + ATP + L-glycine => 5-phospho-ribosyl-glycineamide + ADP + H+ + phosphate  (cytoplasm)
   Genes: ADE57 [YGL234W]

20. glycinamide ribotide transformylase, EC 2.1.2.2
   10-formyl-THF + 5-phospho-ribosyl-glycineamide => 5'-phosphoribosyl-N-formylglycineamide + H+ + THF  (cytoplasm)
   Genes: ADE8 [YDR408C]

21. 5'-phosphoribosylformyl glycinamidine synthetase, EC 6.3.5.3
   5'-phosphoribosyl-N-formylglycineamide + ATP + H2O + L-glutamine => 5'-phosphoribosyl-N-formylglycineamidine + ADP + H+ + L-glutamate + phosphate  (cytoplasm)
   Genes: ADE6 [YGR061C]

22. phopshoribosylaminoimidazole synthetase, EC 6.3.3.1, 6.3.4.13
   5'-phosphoribosyl-N-formylglycineamidine + ATP => 5'-phosphoribosyl-5-aminoimidazole + ADP + H+ + phosphate  (cytoplasm)
   Genes: ADE57 [YGL234W]
   Note: MetaNetX ID curated (PR #220) | alternative MetaNetX ID MNXR108734 (PR #220) | model.S(601,678) curated (PR #222)

23. phosphoribosylaminoimidazole-carboxylase, EC 4.1.1.21
   5'-phosphoribosyl-5-aminoimidazole + CO2 => H+ + phosphoribosyl-carboxy-aminoimidazole  (cytoplasm)
   Genes: ADE2 [YOR128C]
   Note: alternative MetaNetX ID MNXR136160 (PR #220) | KEGG ID curated (PR #220) | alternative KEGG ID "R07404, R7405" (PR #220) | model.S(288,700) curated (PR #222) | model.S(324,700) curated (PR #222) | model.S(610,700) curated (PR #222) | model.S(1035,700) curated (PR #222)

24. phosphoribosyl amino imidazolesuccinocarbozamide synthetase, EC 6.3.2.6
   ATP + L-aspartate + phosphoribosyl-carboxy-aminoimidazole => 5'-phosphoribosyl-4-(N-succinocarboxamide)-5-aminoimidazole + ADP + 2 H+ + phosphate  (cytoplasm)
   Genes: ADE1 [YAR015W]
   Note: model.S(601,697) curated (PR #222)

25. adenylosuccinate lyase (AICAR), EC 4.3.2.2
   5'-phosphoribosyl-4-(N-succinocarboxamide)-5-aminoimidazole => AICAR + fumarate  (cytoplasm)
   Genes: ADE13 [YLR359W]

26. phosphoribosylaminoimidazolecarboxamide formyltransferase, EC 2.1.2.3, 3.5.4.10
   10-formyl-THF + AICAR <=> phosphoribosyl-formamido-carboxamide + THF  (cytoplasm)
   Genes: ADE16 [YLR028C] or ADE17 [YMR120C]

27. guanosine phosphorylase, EC 2.4.2.1
   guanosine + phosphate <=> alpha-D-ribose 1-phosphate(2-) + guanine  (mitochondrion)
   Genes: PNP1 [YLR209C]
   Evidence: PMID 23670538

28. inosine phosphorylase, EC 2.4.2.1
   inosine + phosphate <=> alpha-D-ribose 1-phosphate(2-) + hypoxanthine  (cytoplasm)
   Genes: PNP1 [YLR209C]
   Evidence: PMID 23670538

29. guanosine phosphorylase, EC 2.4.2.1
   guanosine + phosphate <=> alpha-D-ribose 1-phosphate(2-) + guanine  (cytoplasm)
   Genes: PNP1 [YLR209C]
   Evidence: PMID 23670538

30. adenosine phosphorylase, EC 2.4.2.1
   adenosine + phosphate <=> adenine + alpha-D-ribose 1-phosphate(2-)  (cytoplasm)
   Genes: PNP1 [YLR209C]
   Note: New rxns from databases curation (PR #304)

31. adenine phosphoribosyltransferase, EC 2.4.2.7
   adenine + PRPP => AMP + diphosphate  (cytoplasm)
   Genes: APT2 [YDR441C] or APT1 [YML022W]
   Evidence: PMID 9864350

32. guanine phosphoribosyltransferase, EC 2.4.2.8
   guanine + PRPP => diphosphate + GMP  (cytoplasm)
   Genes: HPT1 [YDR399W]

33. deoxyguanosine phosphorylase, EC 2.4.2.1
   2'-deoxyguanosine + phosphate <=> guanine + 2-deoxy-D-ribose 1-phosphate  (cytoplasm)
   Genes: PNP1 [YLR209C]
   Note: New rxns from databases curation (PR #304)

34. hypoxanthine phosphoribosyltransferase (Hypoxanthine), EC 2.4.2.8
   hypoxanthine + PRPP => diphosphate + IMP  (cytoplasm)
   Genes: HPT1 [YDR399W]

35. ribonucleoside-triphosphate reductase (ATP)
   ATP + H+ + TRX1 => dATP + H2O + TRX1 disulphide  (cytoplasm)
   Genes: TRX2 [YGR209C]
   Note: alternative MetaNetX ID MNXR137376 (PR #220) | model.S(601,741) curated (PR #222)

36. dATP deamination
   dATP + H+ + H2O => ammonium + dITP  (cytoplasm)

37. Endopolyphosphatase (EC 3.6.1.10) (Deoxyadenosine triphosphate phosphohydrolase) (dATP phosphohydrolase) (EC 3.6.1.-) (Exopolyphosphatase) (EC 3.6.1.11) (Phosphate metabolism protein 5)
   dATP + H2O => dADP + H+ + phosphate  (cytoplasm)
   Genes: PPN1 [YDR452W]
   Note: added after new annotation (PR #142)

38. ribonucleoside-triphosphate reductase (GTP)
   GTP + H+ + TRX1 => dGTP + H2O + TRX1 disulphide  (cytoplasm)
   Genes: TRX2 [YGR209C]
   Note: alternative MetaNetX ID MNXR137377 (PR #220) | model.S(601,743) curated (PR #222)

39. nucleoside-triphosphatase (dGTP)
   dGTP + H2O => dGDP + H+ + phosphate  (cytoplasm)

40. deoxyguanylate kinase (dGMP:ATP), EC 2.7.4.8
   ATP + dGMP <=> ADP + dGDP  (cytoplasm)
   Genes: GUK1 [YDR454C]

41. nucleoside-diphosphatase (dGDP)
   dGDP + H2O => dGMP + H+ + phosphate  (cytoplasm)

42. ribonucleotide reductase, EC 1.17.4.1
   ADP + H+ + TRX1 => dADP + H2O + TRX1 disulphide  (cytoplasm)
   Genes: RNR1 [YER070W] or RNR4 [YGR180C] or RNR3 [YIL066C] or RNR2 [YJL026W]
   Note: alternative MetaNetX ID MNXR137337 (PR #220) | model.S(601,745) curated (PR #222)

43. ribonucleotide reductase, EC 1.17.4.1
   ADP + H+ + TRX1 => dADP + H2O + TRX1 disulphide  (nucleus)
   Genes: RNR1 [YER070W] or RNR4 [YGR180C] or RNR3 [YIL066C] or RNR2 [YJL026W]
   Note: alternative MetaNetX ID MNXR137337 (PR #220) | model.S(607,746) curated (PR #222)

44. ribonucleotide reductase, EC 1.17.4.1
   GDP + H+ + TRX1 => dGDP + H2O + TRX1 disulphide  (cytoplasm)
   Genes: RNR1 [YER070W] or RNR4 [YGR180C] or RNR3 [YIL066C] or RNR2 [YJL026W]
   Note: alternative MetaNetX ID MNXR137338 (PR #220) | model.S(601,749) curated (PR #222)

45. ribonucleotide reductase, EC 1.17.4.1
   GDP + H+ + TRX1 => dGDP + H2O + TRX1 disulphide  (nucleus)
   Genes: RNR1 [YER070W] or RNR4 [YGR180C] or RNR3 [YIL066C] or RNR2 [YJL026W]
   Note: alternative MetaNetX ID MNXR137338 (PR #220) | model.S(607,750) curated (PR #222)

46. ureidoglycolate hydrolase, EC 4.3.2.3
   2 H+ + H2O + ureidoglycolic acid => 2 ammonium + CO2 + glyoxylate  (cytoplasm)
   Genes: DAL3 [YIR032C]
   Evidence: PMID 1776360

47. 5'-nucleotidase (AMP)
   AMP + H2O => adenosine + phosphate  (cytoplasm)

48. adenosine kinase, EC 2.7.1.20
   adenosine + ATP => ADP + AMP + H+  (cytoplasm)
   Genes: ADO1 [YJR105W]

49. ATP deamination
   ATP + H+ + H2O => ammonium + ITP  (cytoplasm)

50. ADP deamination
   ADP + H+ + H2O => ammonium + IDP  (cytoplasm)

51. insosine kinase
   ATP + inosine => ADP + H+ + IMP  (cytoplasm)

52. ADP-ribose pyrophosphatase (EC 3.6.1.13) (ADP-ribose diphosphatase) (ADP-ribose phosphohydrolase) (Adenosine diphosphoribose pyrophosphatase) (ADPR-PPase)
   H2O + ADP-ribose <=> AMP + 2 H+ + D-ribofuranose 5-phosphate  (cytoplasm)
   Genes: YSA1 [YBR111C]
   Note: added after new annotation (PR #142)

53. Polyphosphate phosphohydrolase, EC 3.6.1.10, 3.6.1.-, 3.6.1.11
   H2O + polyphosphate <=> H+ + 2 phosphate  (cytoplasm)
   Genes: PPX1 [YHR201C] or PPN1 [YDR452W]
   Note: added after new annotation (PR #142)

54. alkaline phosphatase, EC 3.1.3.-
   H2O + guanosine 2'-monophosphate => guanosine + phosphate  (cytoplasm)
   Note: added after the Biolog update (PR #149); metacyc:RXN-14512;guanosine 2'-monophosphate_P Source

55. guanosine kinase
   ATP + guanosine => ADP + GMP + H+  (cytoplasm)

56. Guanosine 3'-phosphate phosphohydrolase, EC 3.1.3.6
   H2O + 3'-GMP => guanosine + phosphate  (cytoplasm)
   Note: added after the Biolog update (PR #149); rhea:27862;3'-GMP_P Source

57. adenosine 3'-phosphate phosphohydrolase, EC 3.1.3.6
   H2O + 3'-AMP => adenosine + phosphate  (cytoplasm)
   Note: added after the Biolog update (PR #149); rhea:27898;3'-AMP_P Source

58. Triphosphate phosphohydrolase, EC 3.6.1.25
   H2O + triphosphate => diphosphate + phosphate  (cytoplasm)
   Genes: PPX1 [YHR201C] or PPN1 [YDR452W]
   Note: added after the Biolog update (PR #149); rhea:14157;triphosphate_P Source

59. alkaline phosphatase, EC 3.1.3.-
   adenosine 2'-phosphate + H2O => adenosine + phosphate  (cytoplasm)
   Note: added after the Biolog update (PR #149); rhea:37343;adenosine 2'-phosphate_P Source

60. ureidoglycolate hydrolase, EC 4.3.2.3
   ureidoglycolic acid => glyoxylate + urea  (cytoplasm)
   Genes: DAL3 [YIR032C]
   Note: New rxns from databases curation (PR #304)

Genes: ADE6, APT2, APT1, ADO1, AMD1, FAP7, ADK1, ADE13, ADE12, APA1, GUK1, ADE8, GUA1, HPT1, IMD2, IMD3, IMD4, ADE16, ADE17, YNK1, FUN12, DNM1, YND1, GDA1, ADE57, ADE1, ADE2, ADE4, PNP1, TRX2, RNR1, RNR4, RNR3, RNR2, DAL3, YSA1, PPX1, PPN1

Subsystem: Purine metabolism